1357_or_mb1_mdr_rdr_dp_mb2_lib_bz_fix (JorgeAEP/JorgeEspejel_MasterThesis): Transport
Organism: an organism or community that the file does not name
93 reactions and 91 genes.
The model file names no subsystems; reactions are grouped by the subsystem or pathway that their identifiers have in BiGG, VMH, KEGG or MetaCyc, so a group may be only a fragment of its pathway.

- 4-Hydroxy-benzyl alcohol [extracellular space] ⇌ 4-Hydroxy-benzyl alcohol [cytosol]. MNXR68734, no gene assigned.
- N-Acetyl-D-glucosamine [extracellular space] + Phosphoenolpyruvate [cytosol] → N-Acetyl-D-glucosamine 6-phosphate [cytosol] + Pyruvate [cytosol]. N-Acetyl-D-glucosamine transport via PEP:Pyr PTS, encoded by DGOLGJ_02477 or DGOLGJ_03176. MetaNetX MNXR95253.
- Phosphoenolpyruvate [cytosol] + D-Galactose [extracellular space] ⇌ Pyruvate [cytosol] + D-Galactose 6-phosphate [cytosol]. Galactose transport via PTS, encoded by DGOLGJ_03176.
- Adenosine [extracellular space] + H+ [extracellular space] → Adenosine [cytosol] + H+ [cytosol]. Adenosine transport in via proton symport, encoded by DGOLGJ_02018. Rhea 29987, 29988; MetaNetX MNXR95461.
- L-Alanine [extracellular space] + ATP [cytosol] + H2O [cytosol] → ADP [cytosol] + L-Alanine [cytosol] + H+ [cytosol] + Phosphate [cytosol]. L-alanine transport via ABC system, encoded by DGOLGJ_02834 or DGOLGJ_03927 or DGOLGJ_03928 or (DGOLGJ_02045 and DGOLGJ_02048 and DGOLGJ_02070). MetaNetX MNXR95703.
- Arbutin 6-phosphate [extracellular space] ⇌ Arbutin 6-phosphate [cytosol]. ARBT6Pt, no gene assigned.
- Arbutin [extracellular space] + Phosphoenolpyruvate [cytosol] → Arbutin 6-phosphate [cytosol] + Pyruvate [cytosol]. Arbutin transport via PEPPyr PTS, encoded by DGOLGJ_02477 or DGOLGJ_03176. Rhea 34943, 34944; MetaNetX MNXR95932.
- Arsenite [cytosol] ⇌ Arsenite [extracellular space]. Arsenite transport via diffusion (extracellular to cytoplasm), no gene assigned.
- L-Aspartate [extracellular space] + ATP [cytosol] + H2O [cytosol] → ADP [cytosol] + L-Aspartate [cytosol] + H+ [cytosol] + Phosphate [cytosol]. L-aspartate transport via ABC system (EC 3.6.3.21), encoded by DGOLGJ_02834 or DGOLGJ_03927 or DGOLGJ_03928 or (DGOLGJ_03927 and DGOLGJ_03928). Rhea 29039, 29040; MetaNetX MNXR96103.
- ATP [cytosol] + Butanesulfonate [extracellular space] + H2O [cytosol] → ADP [cytosol] + Butanesulfonate [cytosol] + H+ [cytosol] + Phosphate [cytosol]. Butanesulfonate transport via ABC system, encoded by DGOLGJ_01998 and DGOLGJ_03809. MetaNetX MNXR96350.
- ATP [cytosol] + Chsterol c [extracellular space] + H2O [cytosol] → ADP [cytosol] + Chsterol c [cytosol] + H+ [cytosol] + Phosphate [cytosol]. MNXR1163, no gene assigned.
- ATP [cytosol] + Co2+ [extracellular space] + H2O [cytosol] → ADP [cytosol] + Co2+ [cytosol] + H+ [cytosol] + Phosphate [cytosol]. Cobalt transport via ABC system, encoded by DGOLGJ_02598. Rhea 32779, 32780; MetaNetX MNXR96862.
- Cytosine [extracellular space] + H+ [extracellular space] → Cytosine [cytosol] + H+ [cytosol]. Cytosine transport in via proton symport, encoded by DGOLGJ_02018 or DGOLGJ_03076 or DGOLGJ_03915. Rhea 29935, 29936; MetaNetX MNXR96929.
- ATP [cytosol] + L-Cysteine [extracellular space] + H2O [cytosol] → ADP [cytosol] + L-Cysteine [cytosol] + H+ [cytosol] + Phosphate [cytosol]. L-cysteine transport via ABC system (EC 3.6.3.21), encoded by DGOLGJ_02834 or DGOLGJ_03927 or DGOLGJ_03928. Rhea 29783, 29784; MetaNetX MNXR97025.
- Chloride [extracellular space] ⇌ Chloride [cytosol]. Major Facilitator(MFS) TCDB:2.A.1.14.6, no gene assigned. Rhea 29823, 29824; MetaNetX MNXR96797.
- ATP [cytosol] + Ethanesulfonate [extracellular space] + H2O [cytosol] → ADP [cytosol] + Ethanesulfonate [cytosol] + H+ [cytosol] + Phosphate [cytosol]. Ethanesulfonate transport via ABC system, encoded by DGOLGJ_01998 and DGOLGJ_03809. MetaNetX MNXR97977.
- ATP [cytosol] + Fe2+ [extracellular space] + H2O [cytosol] → ADP [cytosol] + Fe2+ [cytosol] + H+ [cytosol] + Phosphate [cytosol]. Iron (II) transport via ABC system, encoded by DGOLGJ_02352 or DGOLGJ_04889. MetaNetX MNXR99504.
- Iron (Fe3+) [extracellular space] ⇌ Iron (Fe3+) [cytosol]. Ferric iron uptake, plasma membrane, encoded by DGOLGJ_03718. Rhea 34971, 34972; MetaNetX MNXR99522.
- D-Fructose [extracellular space] + Phosphoenolpyruvate [cytosol] → D-Fructose 1-phosphate [cytosol] + Pyruvate [cytosol]. D-fructose transport via PEP:Pyr PTS, encoded by DGOLGJ_02475 or DGOLGJ_02477 or DGOLGJ_03176 or (DGOLGJ_02475 and DGOLGJ_02477). MetaNetX MNXR99661.
- D-Galacturonate [extracellular space] ⇌ D-Galacturonate [cytosol]. D-Galacturonate transport (transport mechanism unknown - evidence from biolog data), no gene assigned.
- D-Galacturonate [extracellular space] + H+ [extracellular space] → D-Galacturonate [cytosol] + H+ [cytosol]. D-galacturonate transport via proton symport, reversible, encoded by DGOLGJ_01360. MetaNetX MNXR100020.
- D-Glucosamine [extracellular space] + Phosphoenolpyruvate [cytosol] → D-Glucosamine 6-phosphate [cytosol] + Pyruvate [cytosol]. D-glucosamine transport via PEP:Pyr PTS, encoded by DGOLGJ_02477 or DGOLGJ_03176. MetaNetX MNXR100034.
- D-Glucuronate [extracellular space] + H+ [extracellular space] → D-Glucuronate [cytosol] + H+ [cytosol]. D-glucuronate transport via proton symport, reversible, encoded by DGOLGJ_01360. Rhea 28955, 28956; MetaNetX MNXR100234.
- D-Glucose [extracellular space] + Phosphoenolpyruvate [cytosol] → D-Glucose 6-phosphate [cytosol] + Pyruvate [cytosol]. D-glucose transport via PEP:Pyr PTS, encoded by DGOLGJ_02477 or DGOLGJ_03176. MetaNetX MNXR100237.
- ATP [cytosol] + L-Glutamine [extracellular space] + H2O [cytosol] → ADP [cytosol] + L-Glutamine [cytosol] + H+ [cytosol] + Phosphate [cytosol]. L-glutamine transport via ABC system (EC 3.6.3.21), encoded by DGOLGJ_02834 or DGOLGJ_02859 or DGOLGJ_03927 or DGOLGJ_03928 or (DGOLGJ_01630 and DGOLGJ_02834) or (DGOLGJ_03645 and DGOLGJ_03928) or (DGOLGJ_03927 and DGOLGJ_03928). Rhea 29895, 29896; MetaNetX MNXR100258.
- ATP [cytosol] + L-Glutamate [extracellular space] + H2O [cytosol] → ADP [cytosol] + L-Glutamate [cytosol] + H+ [cytosol] + Phosphate [cytosol]. L-glutamate transport via ABC system (EC 3.6.3.21), encoded by DGOLGJ_02834 or DGOLGJ_03927 or DGOLGJ_03928 or (DGOLGJ_02833 and DGOLGJ_03928) or (DGOLGJ_03927 and DGOLGJ_03928). Rhea 29035, 29036; MetaNetX MNXR100299.
- ATP [cytosol] + Glycine betaine [extracellular space] + H2O [cytosol] → ADP [cytosol] + Glycine betaine [cytosol] + H+ [cytosol] + Phosphate [cytosol]. Glycine betaine transport via ABC system, encoded by DGOLGJ_00542 or (DGOLGJ_03120 and DGOLGJ_03919). Rhea 32783, 32784; MetaNetX MNXR100314.
- Glycine betaine [extracellular space] + H+ [extracellular space] → Glycine betaine [cytosol] + H+ [cytosol]. Glycine betaine transport via proton symport, reversible, encoded by DGOLGJ_01740. MetaNetX MNXR100315.
- Glycerol 3-phosphate [extracellular space] + Phosphate [cytosol] → Glycerol 3-phosphate [cytosol] + Phosphate [extracellular space]. Glycerol-3-phosphate : phosphate antiporter, encoded by DGOLGJ_02790. Rhea 29015, 29016; MetaNetX MNXR100321.
- ATP [cytosol] + Glycine [periplasm] + H2O [cytosol] → ADP [cytosol] + Glycine [cytosol] + H+ [cytosol] + Phosphate [cytosol]. Glycine transport via ABC system, encoded by (DGOLGJ_02048 and DGOLGJ_04216) or (DGOLGJ_02277 and DGOLGJ_02278 and DGOLGJ_02279 and DGOLGJ_02280). MetaNetX MNXR100367.
- ATP [cytosol] + Reduced glutathione [extracellular space] + H2O [cytosol] → ADP [cytosol] + Reduced glutathione [cytosol] + H+ [cytosol] + Phosphate [cytosol]. Glutathione transport, encoded by DGOLGJ_03928.
- Hydrogen sulfide [cytosol] ⇌ Hydrogen sulfide [extracellular space]. H2s transport (diffusion), spontaneous (no gene). MetaNetX MNXR100494.
- ATP [cytosol] + H2O [cytosol] + Protoheme [extracellular space] → ADP [cytosol] + H+ [cytosol] + Protoheme [cytosol] + Phosphate [cytosol]. Heme transport via ABC system (EC 3.6.3.41), encoded by DGOLGJ_00104. Rhea 19261, 19262; MetaNetX MNXR100597.
- ATP [cytosol] + H2O [cytosol] + Hexanesulfonate [extracellular space] → ADP [cytosol] + H+ [cytosol] + Hexanesulfonate [cytosol] + Phosphate [cytosol]. Hexanesulfonate transport via ABC system, encoded by DGOLGJ_01998 and DGOLGJ_03809. MetaNetX MNXR100620.
- Mercury charged 2 [extracellular space] ⇌ Mercury charged 2 [cytosol]. Mercury transport, encoded by DGOLGJ_04165. Rhea 32815, 32816; MetaNetX MNXR100625.
- 3-[(3aS,4S,5R,7aS)-5-hydroxy-7a-methyl-1-oxo-octahydro-1H-indene-4-carboxylate [extracellular space] ⇌ 3-[(3aS,4S,5R,7aS)-5-hydroxy-7a-methyl-1-oxo-octahydro-1H-indene-4-carboxylate [cytosol]. THIA Transport, no gene assigned.
- ATP [cytosol] + H2O [cytosol] + L-Histidine [extracellular space] → ADP [cytosol] + H+ [cytosol] + L-Histidine [cytosol] + Phosphate [cytosol]. L-histidine transport via ABC system (EC 3.6.3.21), encoded by DGOLGJ_02522 or DGOLGJ_02523 or DGOLGJ_02834 or DGOLGJ_03927 or DGOLGJ_03928. Rhea 29891, 29892; MetaNetX MNXR100644.
- 4-Hydroxyphenylacetate [extracellular space] + H+ [extracellular space] → 4-Hydroxyphenylacetate [cytosol] + H+ [cytosol]. Ydroxyphenylacetate transport in via proton symporter, no gene assigned. MetaNetX MNXR95020.
- ATP [cytosol] + H2O [cytosol] + L-Isoleucine [extracellular space] → ADP [cytosol] + H+ [cytosol] + L-Isoleucine [cytosol] + Phosphate [cytosol]. L-isoleucine transport via ABC system, encoded by DGOLGJ_02834 or DGOLGJ_03927 or DGOLGJ_03928 or (DGOLGJ_02045 and DGOLGJ_02048 and DGOLGJ_02070). Rhea 29819, 29820; MetaNetX MNXR100821.
- H+ [extracellular space] + L-Isoleucine [extracellular space] → H+ [cytosol] + L-Isoleucine [cytosol]. L isoleucine reversible transport via proton symport, encoded by DGOLGJ_02230. MetaNetX MNXR100822.
- Myo-Inositol [extracellular space] ⇌ Myo-Inositol [cytosol]. Myo-Inositol transport (transport mechanism unknown - evidence from biolog data), no gene assigned.
- H+ [extracellular space] + Myo-Inositol [extracellular space] → H+ [cytosol] + Myo-Inositol [cytosol]. Inositol transport in via proton symport, encoded by DGOLGJ_01009. MetaNetX MNXR100841.
- H+ [extracellular space] + Inosine [extracellular space] → H+ [cytosol] + Inosine [cytosol]. Inosine transport in via proton symport, encoded by DGOLGJ_02018. Rhea 29963, 29964; MetaNetX MNXR100850.
- ATP [cytosol] + H2O [cytosol] + Isethionate [extracellular space] → ADP [cytosol] + H+ [cytosol] + Isethionate [cytosol] + Phosphate [cytosol]. Isethionate transport via ABC system, encoded by DGOLGJ_01998 and DGOLGJ_03809. MetaNetX MNXR100880.
- Potassium [extracellular space] ⇌ Potassium [cytosol]. Potassium transport via uniport (facilitated diffusion), encoded by DGOLGJ_03902. Rhea 29463, 29464; MetaNetX MNXR100950.
- ATP [cytosol] + H2O [cytosol] + L-Leucine [extracellular space] → ADP [cytosol] + H+ [cytosol] + L-Leucine [cytosol] + Phosphate [cytosol]. L-leucine transport via ABC system, encoded by DGOLGJ_02834 or DGOLGJ_03927 or DGOLGJ_03928 or (DGOLGJ_02045 and DGOLGJ_02048 and DGOLGJ_02070). Rhea 29807, 29808; MetaNetX MNXR101054.
- L-Leucine [periplasm] + Sodium [periplasm] ⇌ L-Leucine [cytosol] + Sodium [cytosol]. L-leucine transport in via sodium symport, encoded by DGOLGJ_00290. Rhea 29263, 29264; MetaNetX MNXR101056.
- H+ [extracellular space] + L-Leucine [extracellular space] → H+ [cytosol] + L-Leucine [cytosol]. L leucine reversible transport via proton symport, encoded by DGOLGJ_02230. MetaNetX MNXR101055.
- H+ [extracellular space] + L-Lysine [cytosol] → H+ [cytosol] + L-Lysine [extracellular space]. L lysine transport out via proton antiport reversible, encoded by DGOLGJ_01609. MetaNetX MNXR101267.
- D-Mannose [extracellular space] + Phosphoenolpyruvate [cytosol] → D-Mannose 6-phosphate [cytosol] + Pyruvate [cytosol]. D-mannose transport via PEP:Pyr PTS, encoded by DGOLGJ_02477 or DGOLGJ_03176. MetaNetX MNXR101401.
- ATP [cytosol] + H2O [cytosol] + D-Methionine [extracellular space] → ADP [cytosol] + H+ [cytosol] + D-Methionine [cytosol] + Phosphate [cytosol]. D-methionine transport via ABC system, encoded by DGOLGJ_01062 or DGOLGJ_03230. Rhea 29767, 29768; MetaNetX MNXR101472.
- ATP [cytosol] + H2O [cytosol] + L-Methionine [extracellular space] → ADP [cytosol] + H+ [cytosol] + L-Methionine [cytosol] + Phosphate [cytosol]. L-methionine transport via ABC system, encoded by DGOLGJ_02834 or DGOLGJ_03230 or DGOLGJ_03927 or DGOLGJ_03928. Rhea 29779, 29780; MetaNetX MNXR101489.
- D-Mannitol [extracellular space] + Phosphoenolpyruvate [cytosol] → D-Mannitol 1-phosphate [cytosol] + Pyruvate [cytosol]. Mannitol transport via PEP:Pyr PTS, encoded by DGOLGJ_02477 or DGOLGJ_03176. MetaNetX MNXR101677.
- ATP [cytosol] + H2O [cytosol] + Manganese [extracellular space] → ADP [cytosol] + H+ [cytosol] + Manganese [cytosol] + Phosphate [cytosol]. Manganese transport via ABC system (EC 3.6.3.35), encoded by DGOLGJ_02888. Rhea 17365, 17366; MetaNetX MNXR101680.
- ATP [cytosol] + H2O [cytosol] + Methanesulfonate [extracellular space] → ADP [cytosol] + H+ [cytosol] + Methanesulfonate [cytosol] + Phosphate [cytosol]. Methanesulfonate transport via ABC system, encoded by DGOLGJ_01998 and DGOLGJ_03809. MetaNetX MNXR101741.
- 4 H+ [cytosol] + Sodium [cytosol] + NADH [cytosol] + Ubiquinone-8 [cytosol] → 3 H+ [periplasm] + Sodium [periplasm] + NAD+ [cytosol] + Ubiquinol-8 [cytosol]. NADH: quinone oxidoreductas, NQR-type, encoded by DGOLGJ_00248 and DGOLGJ_00249 and DGOLGJ_00250 and DGOLGJ_00251 and DGOLGJ_00252 and DGOLGJ_00253. MetaNetX MNXR101878.
- ATP [cytosol] + H2O [cytosol] + Nickel [extracellular space] → ADP [cytosol] + H+ [cytosol] + Nickel [cytosol] + Phosphate [cytosol]. Nickel transport via ABC system (EC 3.6.3.24), encoded by DGOLGJ_01062. Rhea 15557, 15558; MetaNetX MNXR101959.
- H+ [extracellular space] + Nitrate [extracellular space] → H+ [cytosol] + Nitrate [cytosol]. Nitrate transport in via proton symport, encoded by DGOLGJ_05117. MetaNetX MNXR101993.
- H+ [periplasm] + Octadecanoate (n-C18:0) [periplasm] → H+ [cytosol] + Octadecanoate (n-C18:0) [cytosol]. Octadecanoate transport via proton symport, encoded by DGOLGJ_01222. MetaNetX MNXR102142.
- H+ [periplasm] + Octadecenoate (n-C18:1) [periplasm] → H+ [cytosol] + Octadecenoate (n-C18:1) [cytosol]. Octadecenoate transport via proton symport, encoded by DGOLGJ_01222. MetaNetX MNXR102143.
- H+ [extracellular space] + L-Phenylalanine [extracellular space] → H+ [cytosol] + L-Phenylalanine [cytosol]. L phenylalanine reversible transport via proton symport, encoded by DGOLGJ_01670. Rhea 28923, 28924; MetaNetX MNXR102635.
- ATP [cytosol] + H2O [cytosol] + Phosphate [extracellular space] → ADP [cytosol] + H+ [cytosol] + 2 Phosphate [cytosol]. Phosphate transport via ABC system (EC 3.6.3.27), encoded by DGOLGJ_03580. Rhea 24440, 24441; MetaNetX MNXR102870.
- 3 Sodium [extracellular space] + Phosphate [extracellular space] → 3 Sodium [cytosol] + Phosphate [cytosol]. Phosphate transport in/out via three Na+ symporter, encoded by DGOLGJ_02479. MetaNetX MNXR102874.
- Propanoyl phosphate [extracellular space] ⇌ Propanoyl phosphate [cytosol]. Propanoyl phosphate transport (transport mechanism unknown - evidence from biolog data), no gene assigned.
- ATP [cytosol] + H2O [cytosol] + L-Proline [extracellular space] → ADP [cytosol] + H+ [cytosol] + Phosphate [cytosol] + L-Proline [cytosol]. L-proline transport via ABC system, encoded by DGOLGJ_00542 or DGOLGJ_02834 or DGOLGJ_03927 or DGOLGJ_03928 or (DGOLGJ_03120 and DGOLGJ_03919). Rhea 29815, 29816; MetaNetX MNXR103210.
- ATP [cytosol] + H2O [cytosol] + Putrescine [extracellular space] → ADP [cytosol] + H+ [cytosol] + Phosphate [cytosol] + Putrescine [cytosol]. Putrescine transport via ABC system (EC 3.6.3.31), encoded by DGOLGJ_02208 or DGOLGJ_02969 or DGOLGJ_03271 or DGOLGJ_03733 or DGOLGJ_04570 or (DGOLGJ_02206 and DGOLGJ_02712) or (DGOLGJ_02712 and DGOLGJ_03186) or (DGOLGJ_03003 and DGOLGJ_03004 and DGOLGJ_03736) or (DGOLGJ_03187 and DGOLGJ_03188 and DGOLGJ_03733) or (DGOLGJ_03188 and DGOLGJ_03733 and DGOLGJ_03734). Rhea 29995, 29996; MetaNetX MNXR103338.
- ATP [cytosol] + H2O [cytosol] + L-Serine [periplasm] → ADP [cytosol] + H+ [cytosol] + Phosphate [cytosol] + L-Serine [cytosol]. L-serine transport via ABC system (periplasm), encoded by DGOLGJ_02048 and DGOLGJ_04216. MetaNetX MNXR104351.
- H+ [extracellular space] + Shikimate [extracellular space] → H+ [cytosol] + Shikimate [cytosol]. SKMt2, encoded by DGOLGJ_04994. Rhea 28971, 28972; MetaNetX MNXR104393.
- H+ [extracellular space] + Sulfate [extracellular space] → H+ [cytosol] + Sulfate [cytosol]. Sulfate transport in via proton symport, encoded by DGOLGJ_00856. Rhea 28574, 28575; MetaNetX MNXR104466.
- ATP [cytosol] + H2O [cytosol] + Spermidine [extracellular space] → ADP [cytosol] + H+ [cytosol] + Phosphate [cytosol] + Spermidine [cytosol]. Spermidine transport via ABC system (EC 3.6.3.31), encoded by DGOLGJ_03003 or (DGOLGJ_02206 and DGOLGJ_02712) or (DGOLGJ_02712 and DGOLGJ_03186) or (DGOLGJ_03187 and DGOLGJ_03188 and DGOLGJ_03733) or (DGOLGJ_03188 and DGOLGJ_03733 and DGOLGJ_03734). Rhea 29999, 30000; MetaNetX MNXR104494.
- Staphyloferrin A [cytosol] → Staphyloferrin A [extracellular space]. STFRNAt, encoded by DGOLGJ_04967.
- Phosphoenolpyruvate [cytosol] + Sucrose [extracellular space] → Pyruvate [cytosol] + Sucrose 6-phosphate [cytosol]. Sucrose transport via PEP:Pyr PTS, encoded by DGOLGJ_02477 or DGOLGJ_03176. MetaNetX MNXR104643.
- ATP [cytosol] + H2O [cytosol] + Sulfoacetate [extracellular space] → ADP [cytosol] + H+ [cytosol] + Phosphate [cytosol] + Sulfoacetate [cytosol]. Sulfoacetate transport via ABC system, encoded by DGOLGJ_01998 and DGOLGJ_03809. MetaNetX MNXR104645.
- ATP [cytosol] + H2O [cytosol] + Sulfate [extracellular space] → ADP [cytosol] + H+ [cytosol] + Phosphate [cytosol] + Sulfate [cytosol]. Sulfate transport via ABC system (EC 3.6.3.25), encoded by DGOLGJ_03283 or DGOLGJ_03362 or DGOLGJ_04930 or (DGOLGJ_03048 and DGOLGJ_03283). Rhea 10192, 10193; MetaNetX MNXR104655.
- ATP [cytosol] + H2O [cytosol] + Taurine [extracellular space] → ADP [cytosol] + H+ [cytosol] + Phosphate [cytosol] + Taurine [cytosol]. Taurine transport via ABC system (EC 3.6.3.36), encoded by DGOLGJ_03291 or DGOLGJ_03296 or DGOLGJ_03809 or (DGOLGJ_01998 and DGOLGJ_03809). Rhea 14613, 14614; MetaNetX MNXR104732.
- Alpha,alpha'-Trehalose 6-phosphate [extracellular space] ⇌ Alpha,alpha'-Trehalose 6-phosphate [cytosol]. Alpha,alpha'-Trehalose 6-phosphate transport (transport mechanism unknown - evidence from biolog data), no gene assigned.
- Phosphoenolpyruvate [cytosol] + Trehalose [extracellular space] → Pyruvate [cytosol] + Alpha,alpha'-Trehalose 6-phosphate [cytosol]. Trehalose transport via PEP:Pyr PTS (EC 2.7.1.69), encoded by DGOLGJ_02477 or DGOLGJ_03176. MetaNetX MNXR104931.
- ATP [cytosol] + H2O [cytosol] + Thiosulfate [extracellular space] → ADP [cytosol] + H+ [cytosol] + Phosphate [cytosol] + Thiosulfate [cytosol]. Thiosulfate transport via ABC system (EC 3.6.3.25), encoded by DGOLGJ_03283 or (DGOLGJ_03048 and DGOLGJ_03283). Rhea 29871, 29872; MetaNetX MNXR104964.
- H+ [extracellular space] + Tetracycline [cytosol] → H+ [cytosol] + Tetracycline [extracellular space]. Tetracyline/H+ Antiport, encoded by DGOLGJ_02887.
- H+ [extracellular space] + Urate [extracellular space] → H+ [cytosol] + Urate [cytosol]. Urate permease, encoded by DGOLGJ_00567. MetaNetX MNXR105146.
- H+ [extracellular space] + Uracil [extracellular space] → H+ [cytosol] + Uracil [cytosol]. Uracil transport in via proton symport, encoded by DGOLGJ_00567 or DGOLGJ_03915. Rhea 29239, 29240; MetaNetX MNXR105148.
- ATP [cytosol] + H2O [cytosol] + L-Valine [extracellular space] → ADP [cytosol] + H+ [cytosol] + Phosphate [cytosol] + L-Valine [cytosol]. L-valine transport via ABC system, encoded by DGOLGJ_02834 or DGOLGJ_03927 or DGOLGJ_03928 or (DGOLGJ_02045 and DGOLGJ_02048 and DGOLGJ_02070). Rhea 29803, 29804; MetaNetX MNXR105187.
- H+ [extracellular space] + L-Valine [extracellular space] → H+ [cytosol] + L-Valine [cytosol]. L valine reversible transport via proton symport, encoded by DGOLGJ_02230. MetaNetX MNXR105188.
- H+ [extracellular space] + Xanthine [extracellular space] → H+ [cytosol] + Xanthine [cytosol]. Xanthine transport in via proton symport, encoded by DGOLGJ_00567. Rhea 29663, 29664; MetaNetX MNXR105227.
- ATP [cytosol] + H2O [cytosol] + Zinc [extracellular space] → ADP [cytosol] + H+ [cytosol] + Phosphate [cytosol] + Zinc [cytosol]. Zinc transport via ABC system (EC 3.6.3.5), encoded by DGOLGJ_00226 or DGOLGJ_01052. Rhea 29795, 29796; MetaNetX MNXR105281.
- R Acetoin [extracellular space] + ATP [cytosol] + H2O [cytosol] → R Acetoin [cytosol] + ADP [cytosol] + H+ [cytosol] + Phosphate [cytosol]. Acetoin transport via ABC system, encoded by DGOLGJ_00450 or (DGOLGJ_00260 and DGOLGJ_00450). MetaNetX MNXR95424.
- R Acetoin [cytosol] + ATP [cytosol] + H2O [cytosol] → R Acetoin [extracellular space] + ADP [cytosol] + H+ [cytosol] + Phosphate [cytosol]. Acetoin efflux  via ABC system, encoded by DGOLGJ_00260 and DGOLGJ_00450. MetaNetX MNXR95425.
- ATP [cytosol] + Copper [extracellular space] + H2O [cytosol] → ADP [cytosol] + Copper [cytosol] + H+ [cytosol] + Phosphate [cytosol]. Copper transport via ABC system (EC 3.6.3.4), encoded by DGOLGJ_01686 or DGOLGJ_03655. Rhea 10376, 10377; MetaNetX MNXR96952.
- ATP [cytosol] + Copper [cytosol] + H2O [cytosol] → ADP [cytosol] + Copper [extracellular space] + H+ [cytosol] + Phosphate [cytosol]. Copper export via ATPase (EC 3.6.3.4), encoded by DGOLGJ_01686 or DGOLGJ_03655 or (DGOLGJ_03655 and DGOLGJ_04165). Rhea 10376, 10377; MetaNetX MNXR96950.
- ATP [cytosol] + H2O [cytosol] + Molybdate [extracellular space] → ADP [cytosol] + H+ [cytosol] + Molybdate [cytosol] + Phosphate [cytosol]. Molybdate transport via ABC system (EC 3.6.3.29), encoded by DGOLGJ_03283 or DGOLGJ_04846 or (DGOLGJ_03048 and DGOLGJ_03283). Rhea 22020, 22021; MetaNetX MNXR101689.
- ATP [cytosol] + H2O [cytosol] + Molybdate [cytosol] → ADP [cytosol] + H+ [cytosol] + Molybdate [extracellular space] + Phosphate [cytosol]. T06232b (EC 3.6.3.29), no gene assigned.
- ATP [cytosol] + H2O [cytosol] + D-Ribose [extracellular space] → ADP [cytosol] + H+ [cytosol] + Phosphate [cytosol] + D-Ribose [cytosol]. D-ribose transport via ABC system (EC 3.6.3.17), encoded by DGOLGJ_00542 or DGOLGJ_01380 or DGOLGJ_01507 or DGOLGJ_03128. Rhea 29903, 29904; MetaNetX MNXR104034.
- ATP [cytosol] + H2O [cytosol] + D-Ribose [cytosol] → ADP [cytosol] + H+ [cytosol] + Phosphate [cytosol] + D-Ribose [extracellular space]. D ribose transport out via ABC system, encoded by DGOLGJ_01380. Rhea 29903, 29904; MetaNetX MNXR104035.

Genes: DGOLGJ_02477, DGOLGJ_03176, DGOLGJ_00450, DGOLGJ_00260, DGOLGJ_02018, DGOLGJ_02834, DGOLGJ_03927, DGOLGJ_03928, DGOLGJ_02045, DGOLGJ_02048, DGOLGJ_02070, DGOLGJ_01998, DGOLGJ_03809, DGOLGJ_02598, DGOLGJ_03076, DGOLGJ_03915, DGOLGJ_01686, DGOLGJ_03655, DGOLGJ_04165, DGOLGJ_02352, DGOLGJ_04889, DGOLGJ_03718, DGOLGJ_02475, DGOLGJ_01360, DGOLGJ_02859, DGOLGJ_01630, DGOLGJ_03645, DGOLGJ_02833, DGOLGJ_00542, DGOLGJ_03120, DGOLGJ_03919, DGOLGJ_01740, DGOLGJ_02790, DGOLGJ_04216, DGOLGJ_02277, DGOLGJ_02278, DGOLGJ_02279, DGOLGJ_02280, DGOLGJ_00104, DGOLGJ_02522, DGOLGJ_02523, DGOLGJ_02230, DGOLGJ_01009, DGOLGJ_03902, DGOLGJ_00290, DGOLGJ_01609, DGOLGJ_01062, DGOLGJ_03230, DGOLGJ_02888, DGOLGJ_03283, DGOLGJ_04846, DGOLGJ_03048, DGOLGJ_00248, DGOLGJ_00249, DGOLGJ_00250, DGOLGJ_00251, DGOLGJ_00252, DGOLGJ_00253, DGOLGJ_05117, DGOLGJ_01222, DGOLGJ_01670, DGOLGJ_03580, DGOLGJ_02479, DGOLGJ_02208, DGOLGJ_02969, DGOLGJ_03271, DGOLGJ_03733, DGOLGJ_04570, DGOLGJ_02206, DGOLGJ_02712, DGOLGJ_03186, DGOLGJ_03003, DGOLGJ_03004, DGOLGJ_03736, DGOLGJ_03187, DGOLGJ_03188, DGOLGJ_03734, DGOLGJ_01380, DGOLGJ_01507, DGOLGJ_03128, DGOLGJ_04994, DGOLGJ_00856, DGOLGJ_04967, DGOLGJ_03362, DGOLGJ_04930, DGOLGJ_03291, DGOLGJ_03296, DGOLGJ_02887, DGOLGJ_00567, DGOLGJ_00226, DGOLGJ_01052